lane122s000534_megahit (franciscozorrilla/soil_auxo): Transport, Inner Membrane (part 2 of 2)
Organism: an organism or community that the file does not name
143 reactions and 103 genes.
The model file names no subsystems; reactions are grouped by the subsystem or pathway that their identifiers have in BiGG, VMH, KEGG or MetaCyc, so a group may be only a fragment of its pathway.

77. Cytosine transport in via proton symport  periplasm
   5-Methylcytosine [periplasm] + H+ [periplasm] => 5-Methylcytosine [cytosol] + H+ [cytosol]

78. D-methionine transport via ABC system (periplasm)
   ATP [cytosol] + H2O [cytosol] + D-Methionine [periplasm] => ADP [cytosol] + H+ [cytosol] + D-Methionine [cytosol] + Phosphate [cytosol]
   Genes: (k141_39_flag_1_multi_288_0000_len_258057_20 and k141_39_flag_1_multi_288_0000_len_258057_21) or (k141_39_flag_1_multi_288_0000_len_258057_21 and k141_39_flag_1_multi_288_0000_len_258057_22) or (k141_39_flag_1_multi_288_0000_len_258057_20 and k141_39_flag_1_multi_288_0000_len_258057_21 and k141_39_flag_1_multi_288_0000_len_258057_22)

79. L-methionine transport via ABC system (periplasm)
   ATP [cytosol] + H2O [cytosol] + L-Methionine [periplasm] => ADP [cytosol] + H+ [cytosol] + L-Methionine [cytosol] + Phosphate [cytosol]
   Genes: (k141_39_flag_1_multi_288_0000_len_258057_20 and k141_39_flag_1_multi_288_0000_len_258057_21) or (k141_39_flag_1_multi_288_0000_len_258057_21 and k141_39_flag_1_multi_288_0000_len_258057_22) or (k141_39_flag_1_multi_288_0000_len_258057_20 and k141_39_flag_1_multi_288_0000_len_258057_21 and k141_39_flag_1_multi_288_0000_len_258057_22)

80. Manganese (Mn+2) transport in via proton symport (periplasm)
   H+ [periplasm] + Manganese [periplasm] => H+ [cytosol] + Manganese [cytosol]
   Genes: k141_38_flag_0_multi_320_9584_len_92343_67

81. Methanesulfonate transport via ABC system (periplasm)
   ATP [cytosol] + H2O [cytosol] + Methanesulfonate [periplasm] => ADP [cytosol] + H+ [cytosol] + Methanesulfonate [cytosol] + Phosphate [cytosol]
   Genes: k141_16_flag_0_multi_268_9326_len_143315_55 or k141_21_flag_0_multi_269_8794_len_71496_42 or (k141_13_flag_1_multi_266_9733_len_119859_21 and k141_39_flag_1_multi_288_0000_len_258057_167) or (k141_38_flag_0_multi_320_9584_len_92343_30 and k141_39_flag_1_multi_288_0000_len_258057_103) or (k141_39_flag_1_multi_288_0000_len_258057_40 and k141_39_flag_1_multi_288_0000_len_258057_41 and k141_39_flag_1_multi_288_0000_len_258057_42)

82. Nickel transport out via antiport (periplasm)
   H+ [periplasm] + Potassium [periplasm] + Nickel [cytosol] => H+ [cytosol] + Potassium [cytosol] + Nickel [periplasm]
   Genes: k141_23_flag_1_multi_310_0000_len_322474_275

83. Ornithine transport via ABC system (periplasm), EC 3.6.3.21
   ATP [cytosol] + H2O [cytosol] + Ornithine [periplasm] => ADP [cytosol] + H+ [cytosol] + Ornithine [cytosol] + Phosphate [cytosol]
   Genes: k141_12_flag_0_multi_314_9523_len_79123_7 or (k141_25_flag_1_multi_313_9178_len_392467_216 and k141_25_flag_1_multi_313_9178_len_392467_217)

84. Phosphatidate transport via ABC system (n-C12:0, periplasm)
   ATP [cytosol] + H2O [cytosol] + 1,2-didodecanoyl-sn-glycerol 3-phosphate [cytosol] => ADP [cytosol] + H+ [cytosol] + 1,2-didodecanoyl-sn-glycerol 3-phosphate [periplasm] + Phosphate [cytosol]
   Genes: k141_16_flag_0_multi_268_9326_len_143315_40 or k141_25_flag_1_multi_313_9178_len_392467_269

85. Phosphatidate transport via ABC system (n-C14:1, periplasm)
   ATP [cytosol] + H2O [cytosol] + 1,2-ditetradec-7-enoyl-sn-glycerol 3-phosphate [cytosol] => ADP [cytosol] + H+ [cytosol] + 1,2-ditetradec-7-enoyl-sn-glycerol 3-phosphate [periplasm] + Phosphate [cytosol]
   Genes: k141_16_flag_0_multi_268_9326_len_143315_40 or k141_25_flag_1_multi_313_9178_len_392467_269

86. Phosphatidate transport via ABC system (n-C16:0, periplasm)
   ATP [cytosol] + H2O [cytosol] + 1,2-dihexadecanoyl-sn-glycerol 3-phosphate [cytosol] => ADP [cytosol] + H+ [cytosol] + 1,2-dihexadecanoyl-sn-glycerol 3-phosphate [periplasm] + Phosphate [cytosol]
   Genes: k141_16_flag_0_multi_268_9326_len_143315_40 or k141_25_flag_1_multi_313_9178_len_392467_269

87. Phosphatidate transport via ABC system (n-C18:1, periplasm)
   ATP [cytosol] + H2O [cytosol] + 1,2-dioctadec-11-enoyl-sn-glycerol 3-phosphate [cytosol] => ADP [cytosol] + H+ [cytosol] + 1,2-dioctadec-11-enoyl-sn-glycerol 3-phosphate [periplasm] + Phosphate [cytosol]
   Genes: k141_16_flag_0_multi_268_9326_len_143315_40 or k141_25_flag_1_multi_313_9178_len_392467_269

88. Phosphatidylethanolamine transport via ABC system (n-C12:0, periplasm)
   ATP [cytosol] + H2O [cytosol] + Phosphatidylethanolamine (didodecanoyl, n-C12:0) [cytosol] => ADP [cytosol] + H+ [cytosol] + Phosphatidylethanolamine (didodecanoyl, n-C12:0) [periplasm] + Phosphate [cytosol]
   Genes: k141_16_flag_0_multi_268_9326_len_143315_40 or k141_25_flag_1_multi_313_9178_len_392467_269

89. Phosphatidylethanolamine transport via ABC system (n-C14:1, periplasm)
   ATP [cytosol] + H2O [cytosol] + Phosphatidylethanolamine (ditetradec-7-enoyl, n-C14:1) [cytosol] => ADP [cytosol] + H+ [cytosol] + Phosphatidylethanolamine (ditetradec-7-enoyl, n-C14:1) [periplasm] + Phosphate [cytosol]
   Genes: k141_16_flag_0_multi_268_9326_len_143315_40 or k141_25_flag_1_multi_313_9178_len_392467_269

90. Phosphatidylethanolamine transport via ABC system (n-C16:0, periplasm)
   ATP [cytosol] + H2O [cytosol] + Phosphatidylethanolamine (dihexadecanoyl, n-C16:0) [cytosol] => ADP [cytosol] + H+ [cytosol] + Phosphatidylethanolamine (dihexadecanoyl, n-C16:0) [periplasm] + Phosphate [cytosol]
   Genes: k141_16_flag_0_multi_268_9326_len_143315_40 or k141_25_flag_1_multi_313_9178_len_392467_269

91. Phosphatidylethanolamine transport via ABC system (n-C16:1, periplasm)
   ATP [cytosol] + H2O [cytosol] + Phosphatidylethanolamine (dihexadec-9enoyl, n-C16:1) [cytosol] => ADP [cytosol] + H+ [cytosol] + Phosphatidylethanolamine (dihexadec-9enoyl, n-C16:1) [periplasm] + Phosphate [cytosol]
   Genes: k141_16_flag_0_multi_268_9326_len_143315_40 or k141_25_flag_1_multi_313_9178_len_392467_269

92. Phosphatidylethanolamine transport via ABC system (n-C18:1, periplasm)
   ATP [cytosol] + H2O [cytosol] + Phosphatidylethanolamine (dioctadec-11-enoyl, n-C18:1) [cytosol] => ADP [cytosol] + H+ [cytosol] + Phosphatidylethanolamine (dioctadec-11-enoyl, n-C18:1) [periplasm] + Phosphate [cytosol]
   Genes: k141_16_flag_0_multi_268_9326_len_143315_40 or k141_25_flag_1_multi_313_9178_len_392467_269

93. Phosphatidylglycerol transport via ABC system (n-C12:0, periplasm)
   ATP [cytosol] + H2O [cytosol] + Phosphatidylglycerol (didodecanoyl, n-C12:0) [cytosol] => ADP [cytosol] + H+ [cytosol] + Phosphatidylglycerol (didodecanoyl, n-C12:0) [periplasm] + Phosphate [cytosol]
   Genes: k141_16_flag_0_multi_268_9326_len_143315_40 or k141_25_flag_1_multi_313_9178_len_392467_269

94. Phosphatidylglycerol transport via ABC system (n-C14:0, periplasm)
   ATP [cytosol] + H2O [cytosol] + Phosphatidylglycerol (ditetradecanoyl, n-C14:0) [cytosol] => ADP [cytosol] + H+ [cytosol] + Phosphatidylglycerol (ditetradecanoyl, n-C14:0) [periplasm] + Phosphate [cytosol]
   Genes: k141_16_flag_0_multi_268_9326_len_143315_40 or k141_25_flag_1_multi_313_9178_len_392467_269

95. Phosphatidylglycerol transport via ABC system (n-C14:1, periplasm)
   ATP [cytosol] + H2O [cytosol] + Phosphatidylglycerol (ditetradec-7-enoyl, n-C14:1) [cytosol] => ADP [cytosol] + H+ [cytosol] + Phosphatidylglycerol (ditetradec-7-enoyl, n-C14:1) [periplasm] + Phosphate [cytosol]
   Genes: k141_16_flag_0_multi_268_9326_len_143315_40 or k141_25_flag_1_multi_313_9178_len_392467_269

96. Phosphatidylglycerol transport via ABC system (n-C16:0, periplasm)
   ATP [cytosol] + H2O [cytosol] + Phosphatidylglycerol (dihexadecanoyl, n-C16:0) [cytosol] => ADP [cytosol] + H+ [cytosol] + Phosphatidylglycerol (dihexadecanoyl, n-C16:0) [periplasm] + Phosphate [cytosol]
   Genes: k141_16_flag_0_multi_268_9326_len_143315_40 or k141_25_flag_1_multi_313_9178_len_392467_269

97. Phosphatidylglycerol transport via ABC system (n-C16:1, periplasm)
   ATP [cytosol] + H2O [cytosol] + Phosphatidylglycerol (dihexadec-9-enoyl, n-C16:1) [cytosol] => ADP [cytosol] + H+ [cytosol] + Phosphatidylglycerol (dihexadec-9-enoyl, n-C16:1) [periplasm] + Phosphate [cytosol]
   Genes: k141_16_flag_0_multi_268_9326_len_143315_40 or k141_25_flag_1_multi_313_9178_len_392467_269

98. Phosphatidylglycerol transport via ABC system (n-C18:0, periplasm)
   ATP [cytosol] + H2O [cytosol] + Phosphatidylglycerol (dioctadecanoyl, n-C18:0) [cytosol] => ADP [cytosol] + H+ [cytosol] + Phosphatidylglycerol (dioctadecanoyl, n-C18:0) [periplasm] + Phosphate [cytosol]
   Genes: k141_16_flag_0_multi_268_9326_len_143315_40 or k141_25_flag_1_multi_313_9178_len_392467_269

99. Phosphatidylglycerol transport via ABC system (n-C18:1, periplasm)
   ATP [cytosol] + H2O [cytosol] + Phosphatidylglycerol (dioctadec-11-enoyl, n-C18:1) [cytosol] => ADP [cytosol] + H+ [cytosol] + Phosphatidylglycerol (dioctadec-11-enoyl, n-C18:1) [periplasm] + Phosphate [cytosol]
   Genes: k141_16_flag_0_multi_268_9326_len_143315_40 or k141_25_flag_1_multi_313_9178_len_392467_269

100. Phosphatidylglycerophosphate transport via ABC system (n-C14:1, periplasm)
   ATP [cytosol] + H2O [cytosol] + Phosphatidylglycerophosphate (ditetradec-7-enoyl, n-C14:1) [cytosol] => ADP [cytosol] + H+ [cytosol] + Phosphatidylglycerophosphate (ditetradec-7-enoyl, n-C14:1) [periplasm] + Phosphate [cytosol]
   Genes: k141_16_flag_0_multi_268_9326_len_143315_40 or k141_25_flag_1_multi_313_9178_len_392467_269

101. Phosphatidylglycerophosphate transport via ABC system (n-C16:0, periplasm)
   ATP [cytosol] + H2O [cytosol] + Phosphatidylglycerophosphate (dihexadecanoyl, n-C16:0) [cytosol] => ADP [cytosol] + H+ [cytosol] + Phosphatidylglycerophosphate (dihexadecanoyl, n-C16:0) [periplasm] + Phosphate [cytosol]
   Genes: k141_16_flag_0_multi_268_9326_len_143315_40 or k141_25_flag_1_multi_313_9178_len_392467_269

102. Phosphate transport in via three Na+ symporter (periplasm)
   3 Sodium [periplasm] + Phosphate [periplasm] => 3 Sodium [cytosol] + Phosphate [cytosol]

103. L-Prolinylglycine (Pro-Gly) transport via ABC system (periplasm)
   ATP [cytosol] + H2O [cytosol] + L-Prolinylglycine [periplasm] => ADP [cytosol] + H+ [cytosol] + Phosphate [cytosol] + L-Prolinylglycine [cytosol]
   Genes: (k141_11_flag_0_multi_267_0000_len_105311_99 and k141_22_flag_1_multi_268_0000_len_317126_1 and k141_25_flag_1_multi_313_9178_len_392467_10 and k141_25_flag_1_multi_313_9178_len_392467_9) or (k141_22_flag_1_multi_268_0000_len_317126_1 and k141_23_flag_1_multi_310_0000_len_322474_23 and k141_25_flag_1_multi_313_9178_len_392467_10 and k141_25_flag_1_multi_313_9178_len_392467_9) or (k141_22_flag_1_multi_268_0000_len_317126_1 and k141_25_flag_1_multi_313_9178_len_392467_10 and k141_25_flag_1_multi_313_9178_len_392467_9 and k141_35_flag_0_multi_262_9760_len_131185_92 and k141_38_flag_0_multi_320_9584_len_92343_61) or (k141_25_flag_1_multi_313_9178_len_392467_10 and k141_25_flag_1_multi_313_9178_len_392467_9 and k141_35_flag_0_multi_262_9760_len_131185_92 and k141_38_flag_0_multi_320_9584_len_92343_60 and k141_38_flag_0_multi_320_9584_len_92343_61)

104. Putrescine transport via ABC system (periplasm), EC 3.6.3.31
   ATP [cytosol] + H2O [cytosol] + Putrescine [periplasm] => ADP [cytosol] + H+ [cytosol] + Phosphate [cytosol] + Putrescine [cytosol]
   Genes: (k141_12_flag_0_multi_314_9523_len_79123_21 and k141_12_flag_0_multi_314_9523_len_79123_22) or (k141_12_flag_0_multi_314_9523_len_79123_22 and k141_25_flag_1_multi_313_9178_len_392467_325) or (k141_21_flag_0_multi_269_8794_len_71496_11 and k141_21_flag_0_multi_269_8794_len_71496_12) or (k141_21_flag_0_multi_269_8794_len_71496_11 and k141_21_flag_0_multi_269_8794_len_71496_12 and k141_21_flag_0_multi_269_8794_len_71496_14) or (k141_12_flag_0_multi_314_9523_len_79123_19 and k141_12_flag_0_multi_314_9523_len_79123_20 and k141_12_flag_0_multi_314_9523_len_79123_21 and k141_13_flag_1_multi_266_9733_len_119859_29) or (k141_12_flag_0_multi_314_9523_len_79123_19 and k141_12_flag_0_multi_314_9523_len_79123_20 and k141_12_flag_0_multi_314_9523_len_79123_21 and k141_25_flag_1_multi_313_9178_len_392467_322) or (k141_21_flag_0_multi_269_8794_len_71496_11 and k141_21_flag_0_multi_269_8794_len_71496_12 and k141_21_flag_0_multi_269_8794_len_71496_13 and k141_21_flag_0_multi_269_8794_len_71496_14)

105. Putrescine transport in via proton symport
   H+ [periplasm] + Putrescine [periplasm] => H+ [cytosol] + Putrescine [cytosol]
   Genes: k141_4_flag_0_multi_276_9794_len_161138_67

106. R 3 Hydroxy acid transport diffusion C141   periplasm
   3 hydroxy cis myristol 7 en [periplasm] <=> 3 hydroxy cis myristol 7 en [cytosol]

107. D-ribose transport via ABC system (periplasm), EC 3.6.3.17
   ATP [cytosol] + H2O [cytosol] + D-Ribose [periplasm] => ADP [cytosol] + H+ [cytosol] + Phosphate [cytosol] + D-Ribose [cytosol]
   Genes: k141_41_flag_0_multi_295_9721_len_254171_99 or (k141_22_flag_1_multi_268_0000_len_317126_201 and k141_22_flag_1_multi_268_0000_len_317126_202 and k141_25_flag_1_multi_313_9178_len_392467_309) or (k141_22_flag_1_multi_268_0000_len_317126_202 and k141_25_flag_1_multi_313_9178_len_392467_137 and k141_25_flag_1_multi_313_9178_len_392467_309) or (k141_23_flag_1_multi_310_0000_len_322474_65 and k141_23_flag_1_multi_310_0000_len_322474_66 and k141_23_flag_1_multi_310_0000_len_322474_67) or (k141_23_flag_1_multi_310_0000_len_322474_65 and k141_23_flag_1_multi_310_0000_len_322474_66 and k141_23_flag_1_multi_310_0000_len_322474_68) or (k141_23_flag_1_multi_310_0000_len_322474_66 and k141_23_flag_1_multi_310_0000_len_322474_67 and k141_23_flag_1_multi_310_0000_len_322474_68) or (k141_23_flag_1_multi_310_0000_len_322474_65 and k141_23_flag_1_multi_310_0000_len_322474_66 and k141_23_flag_1_multi_310_0000_len_322474_67 and k141_23_flag_1_multi_310_0000_len_322474_68)

108. Salmochelin S4 transport via ABC system periplasm
   ATP [cytosol] + H2O [cytosol] + Salmochelin-S4 [cytosol] => ADP [cytosol] + H+ [cytosol] + Phosphate [cytosol] + Salmochelin-S4 [periplasm]
   Genes: k141_41_flag_0_multi_295_9721_len_254171_30

109. Shikimate transport in via proton symport (periplasm)
   H+ [periplasm] + Shikimate [periplasm] => H+ [cytosol] + Shikimate [cytosol]
   Genes: k141_10_flag_1_multi_296_0000_len_56248_44

110. Sulfite transport via ABC system (periplasm)
   ATP [cytosol] + H2O [cytosol] + Sulfite [periplasm] => ADP [cytosol] + H+ [cytosol] + Phosphate [cytosol] + Sulfite [cytosol]
   Genes: k141_42_flag_0_multi_282_5735_len_390451_314

111. Sulfoacetate transport via ABC system (periplasm)
   ATP [cytosol] + H2O [cytosol] + Sulfoacetate [periplasm] => ADP [cytosol] + H+ [cytosol] + Phosphate [cytosol] + Sulfoacetate [cytosol]
   Genes: k141_16_flag_0_multi_268_9326_len_143315_55 or k141_21_flag_0_multi_269_8794_len_71496_42 or (k141_13_flag_1_multi_266_9733_len_119859_21 and k141_39_flag_1_multi_288_0000_len_258057_167) or (k141_38_flag_0_multi_320_9584_len_92343_30 and k141_39_flag_1_multi_288_0000_len_258057_103) or (k141_39_flag_1_multi_288_0000_len_258057_40 and k141_39_flag_1_multi_288_0000_len_258057_41 and k141_39_flag_1_multi_288_0000_len_258057_42)

112. D-tartrate transport via proton symport (3 H) (periplasm)
   3 H+ [periplasm] + D-tartrate [periplasm] => 3 H+ [cytosol] + D-tartrate [cytosol]
   Genes: k141_42_flag_0_multi_282_5735_len_390451_99

113. Taurine transport via ABC system (periplasm), EC 3.6.3.36
   ATP [cytosol] + H2O [cytosol] + Taurine [periplasm] => ADP [cytosol] + H+ [cytosol] + Phosphate [cytosol] + Taurine [cytosol]
   Genes: (k141_25_flag_1_multi_313_9178_len_392467_217 and k141_39_flag_1_multi_288_0000_len_258057_168) or (k141_38_flag_0_multi_320_9584_len_92343_30 and k141_39_flag_1_multi_288_0000_len_258057_103) or (k141_39_flag_1_multi_288_0000_len_258057_104 and k141_39_flag_1_multi_288_0000_len_258057_168) or (k141_39_flag_1_multi_288_0000_len_258057_40 and k141_39_flag_1_multi_288_0000_len_258057_41 and k141_39_flag_1_multi_288_0000_len_258057_42)

114. Thiamine transport via ABC system (periplasm)
   ATP [cytosol] + H2O [cytosol] + Thiamin [periplasm] => ADP [cytosol] + H+ [cytosol] + Phosphate [cytosol] + Thiamin [cytosol]
   Genes: k141_13_flag_1_multi_266_9733_len_119859_27

115. Toluene transport via diffusion
   Toluene [periplasm] => Toluene [cytosol]

116. L-valine transport via ABC system (periplasm)
   ATP [cytosol] + H2O [cytosol] + L-Valine [periplasm] => ADP [cytosol] + H+ [cytosol] + Phosphate [cytosol] + L-Valine [cytosol]
   Genes: (k141_23_flag_1_multi_310_0000_len_322474_7 and k141_23_flag_1_multi_310_0000_len_322474_8) or (k141_23_flag_1_multi_310_0000_len_322474_10 and k141_23_flag_1_multi_310_0000_len_322474_7 and k141_23_flag_1_multi_310_0000_len_322474_8) or (k141_23_flag_1_multi_310_0000_len_322474_11 and k141_23_flag_1_multi_310_0000_len_322474_7 and k141_23_flag_1_multi_310_0000_len_322474_8)

117. D-xylose transport via ABC system (periplasm)
   ATP [cytosol] + H2O [cytosol] + D-Xylose [periplasm] => ADP [cytosol] + H+ [cytosol] + Phosphate [cytosol] + D-Xylose [cytosol]
   Genes: k141_25_flag_1_multi_313_9178_len_392467_255 and k141_25_flag_1_multi_313_9178_len_392467_256 and k141_25_flag_1_multi_313_9178_len_392467_257

118. Zinc transport out via antiport (periplasm)
   H+ [periplasm] + Potassium [periplasm] + Zinc [cytosol] => H+ [cytosol] + Potassium [cytosol] + Zinc [periplasm]
   Genes: k141_23_flag_1_multi_310_0000_len_322474_275

119. L-arabinose transport via ABC system (periplasm), EC 3.6.3.17
   L-Arabinose [periplasm] + ATP [cytosol] + H2O [cytosol] => ADP [cytosol] + L-Arabinose [cytosol] + H+ [cytosol] + Phosphate [cytosol]
   Genes: k141_22_flag_1_multi_268_0000_len_317126_203

120. L-arabinose transport via proton antiport (periplasm)
   L-Arabinose [cytosol] + H+ [periplasm] => L-Arabinose [periplasm] + H+ [cytosol]
   Genes: k141_41_flag_0_multi_295_9721_len_254171_54

121. Arginine/agmatine antiport (periplasm)
   Agmatine [cytosol] + L-Arginine [periplasm] <=> Agmatine [periplasm] + L-Arginine [cytosol]

122. L-arginine transport out via proton antiport (cytoplasm to periplasm)
   L-Arginine [cytosol] + H+ [periplasm] => L-Arginine [periplasm] + H+ [cytosol]
   Genes: k141_12_flag_0_multi_314_9523_len_79123_42

123. L-arginine transport via ABC system (periplasm), EC 3.6.3.21
   L-Arginine [periplasm] + ATP [cytosol] + H2O [cytosol] => ADP [cytosol] + L-Arginine [cytosol] + H+ [cytosol] + Phosphate [cytosol]
   Genes: k141_12_flag_0_multi_314_9523_len_79123_7 or (k141_12_flag_0_multi_314_9523_len_79123_43 and k141_13_flag_1_multi_266_9733_len_119859_21) or (k141_12_flag_0_multi_314_9523_len_79123_43 and k141_28_flag_1_multi_302_6499_len_34644_1) or (k141_25_flag_1_multi_313_9178_len_392467_216 and k141_25_flag_1_multi_313_9178_len_392467_217) or (k141_25_flag_1_multi_313_9178_len_392467_216 and k141_25_flag_1_multi_313_9178_len_392467_343)

124. Chromate transport via ABC system (periplasm)
   ATP [cytosol] + Chromate [periplasm] + H2O [cytosol] => ADP [cytosol] + Chromate [cytosol] + H+ [cytosol] + Phosphate [cytosol]
   Genes: k141_42_flag_0_multi_282_5735_len_390451_314

125. Chromate transport out via proton antiport (cytoplasm to periplasm)
   Chromate [cytosol] + H+ [periplasm] => Chromate [periplasm] + H+ [cytosol]

126. D-arabinose transport via proton symport (periplasm)
   D Arabinose [periplasm] + H+ [periplasm] => D Arabinose [cytosol] + H+ [cytosol]

127. D-arabinose transport via proton antiport (periplasm)
   D Arabinose [cytosol] + H+ [periplasm] => D Arabinose [periplasm] + H+ [cytosol]
   Genes: k141_41_flag_0_multi_295_9721_len_254171_54

128. Iron (II) transport via ABC system (GTP) (periplasm)
   Fe2+ [periplasm] + GTP [cytosol] + H2O [cytosol] => Fe2+ [cytosol] + GDP [cytosol] + H+ [cytosol] + Phosphate [cytosol]
   Genes: k141_11_flag_0_multi_267_0000_len_105311_76

129. Iron(II) transport out via antiport (periplasm)
   Fe2+ [cytosol] + H+ [periplasm] + Potassium [periplasm] => Fe2+ [periplasm] + H+ [cytosol] + Potassium [cytosol]
   Genes: k141_23_flag_1_multi_310_0000_len_322474_275

130. Glycine betaine transport via ABC system (periplasm)
   ATP [cytosol] + Glycine betaine [periplasm] + H2O [cytosol] => ADP [cytosol] + Glycine betaine [cytosol] + H+ [cytosol] + Phosphate [cytosol]
   Genes: k141_39_flag_1_multi_288_0000_len_258057_52

131. Glycine betaine transport via proton antiport (periplasm)
   Glycine betaine [cytosol] + H+ [periplasm] => Glycine betaine [periplasm] + H+ [cytosol]

132. Glutathione export via ABC system (cytoplasm to periplasm)
   ATP [cytosol] + Reduced glutathione [cytosol] + H2O [cytosol] => ADP [cytosol] + Reduced glutathione [periplasm] + H+ [cytosol] + Phosphate [cytosol]
   Genes: k141_11_flag_0_multi_267_0000_len_105311_49

133. Reduced glutathione via ABC system (periplasm)
   ATP [cytosol] + Reduced glutathione [periplasm] + H2O [cytosol] => ADP [cytosol] + Reduced glutathione [cytosol] + H+ [cytosol] + Phosphate [cytosol]
   Genes: (k141_22_flag_1_multi_268_0000_len_317126_3 and k141_23_flag_1_multi_310_0000_len_322474_22 and k141_23_flag_1_multi_310_0000_len_322474_23 and k141_35_flag_0_multi_262_9760_len_131185_92) or (k141_22_flag_1_multi_268_0000_len_317126_3 and k141_23_flag_1_multi_310_0000_len_322474_22 and k141_35_flag_0_multi_262_9760_len_131185_92 and k141_4_flag_0_multi_276_9794_len_161138_141)

134. L-homoserineserine efflux via proton symport
   H+ [periplasm] + L-Homoserine [cytosol] => H+ [cytosol] + L-Homoserine [periplasm]
   Genes: k141_15_flag_0_multi_326_0000_len_24448_14 or k141_22_flag_1_multi_268_0000_len_317126_75

135. L homoserine via proton symport
   H+ [periplasm] + L-Homoserine [periplasm] => H+ [cytosol] + L-Homoserine [cytosol]

136. L-lysine transport via ABC system (periplasm), EC 3.6.3.21
   ATP [cytosol] + H2O [cytosol] + L-Lysine [periplasm] => ADP [cytosol] + H+ [cytosol] + L-Lysine [cytosol] + Phosphate [cytosol]
   Genes: k141_12_flag_0_multi_314_9523_len_79123_7 or (k141_25_flag_1_multi_313_9178_len_392467_216 and k141_25_flag_1_multi_313_9178_len_392467_217)

137. L-lysine transport out via proton antiport (cytoplasm to periplasm)
   H+ [periplasm] + L-Lysine [cytosol] => H+ [cytosol] + L-Lysine [periplasm]
   Genes: k141_12_flag_0_multi_314_9523_len_79123_42

138. Melibiose transport in via symport (periplasm)
   H+ [periplasm] + Melibiose [periplasm] => H+ [cytosol] + Melibiose [cytosol]
   Genes: k141_42_flag_0_multi_282_5735_len_390451_272

139. Melibiose transport in via antiport (periplasm)
   H+ [periplasm] + Melibiose [cytosol] => H+ [cytosol] + Melibiose [periplasm]
   Genes: k141_41_flag_0_multi_295_9721_len_254171_54

140. Spermidine transport via ABC system (periplasm), EC 3.6.3.31
   ATP [cytosol] + H2O [cytosol] + Spermidine [periplasm] => ADP [cytosol] + H+ [cytosol] + Phosphate [cytosol] + Spermidine [cytosol]
   Genes: (k141_21_flag_0_multi_269_8794_len_71496_11 and k141_21_flag_0_multi_269_8794_len_71496_12) or (k141_21_flag_0_multi_269_8794_len_71496_11 and k141_21_flag_0_multi_269_8794_len_71496_12 and k141_21_flag_0_multi_269_8794_len_71496_14) or (k141_12_flag_0_multi_314_9523_len_79123_19 and k141_12_flag_0_multi_314_9523_len_79123_20 and k141_12_flag_0_multi_314_9523_len_79123_21 and k141_13_flag_1_multi_266_9733_len_119859_29) or (k141_12_flag_0_multi_314_9523_len_79123_19 and k141_12_flag_0_multi_314_9523_len_79123_20 and k141_12_flag_0_multi_314_9523_len_79123_21 and k141_25_flag_1_multi_313_9178_len_392467_322) or (k141_21_flag_0_multi_269_8794_len_71496_11 and k141_21_flag_0_multi_269_8794_len_71496_12 and k141_21_flag_0_multi_269_8794_len_71496_13 and k141_21_flag_0_multi_269_8794_len_71496_14)

141. Spermidine transport out via proton antiport (periplasm)
   H+ [periplasm] + Spermidine [cytosol] => H+ [cytosol] + Spermidine [periplasm]
   Genes: k141_23_flag_1_multi_310_0000_len_322474_58 and k141_39_flag_1_multi_288_0000_len_258057_46

142. L-threonine transport via ABC system (periplasm)
   ATP [cytosol] + H2O [cytosol] + L-Threonine [periplasm] => ADP [cytosol] + H+ [cytosol] + Phosphate [cytosol] + L-Threonine [cytosol]
   Genes: (k141_23_flag_1_multi_310_0000_len_322474_10 and k141_23_flag_1_multi_310_0000_len_322474_7 and k141_23_flag_1_multi_310_0000_len_322474_8) or (k141_23_flag_1_multi_310_0000_len_322474_11 and k141_23_flag_1_multi_310_0000_len_322474_7 and k141_23_flag_1_multi_310_0000_len_322474_8)

143. L-threonine efflux transport via proton antiport (periplasm)
   H+ [periplasm] + L-Threonine [cytosol] => H+ [cytosol] + L-Threonine [periplasm]
   Genes: k141_22_flag_1_multi_268_0000_len_317126_75